Organism: [Bacteroides] pectinophilus ATCC 43243
Category: Metabolite Pathway / Metabolic
Propagated by homology from SMP0653502

## Description
The metabolism of 1-Acyl-sn-glycero-3-phosphoethanolamine compounds represents a tightly coordinated sequence of biosynthetic and degradative processes that connect lipid metabolism with central carbon pathways such as glycolysis. The pathway typically begins with the formation of glycerol 3-phosphate, generated through the NADPH-dependent reduction of dihydroxyacetone phosphate (DHAP) by glycerol-3-phosphate dehydrogenase, linking the lipid pathway to glycolytic intermediates. This glycerol 3-phosphate then serves as a foundational scaffold for phospholipid biosynthesis. In the first acylation step, glycerol-3-phosphate acyltransferase transfers an acyl group from a corresponding acyl-CoA (such as lauroyl-, myristoyl-, or palmitoyl-CoA) to the sn-1 position, producing a lysophosphatidic acid (LysoPA) species. A second acyl chain, typically unsaturated, is added at the sn-2 position by 1-acylglycerol-3-phosphate O-acyltransferase, forming a fully acylated phosphatidic acid (PA). This PA is then activated by CDP-diglyceride synthetase using cytidine triphosphate (CTP) to yield CDP-diacylglycerol (CDP-DG), a key intermediate in the biosynthesis of phospholipids. Through the action of phosphatidylserine synthase, L-serine is incorporated to form phosphatidylserine (PS), which is subsequently decarboxylated by phosphatidylserine decarboxylase to produce phosphatidylethanolamine (PE). This PE can then undergo N-acylation of its ethanolamine headgroup, catalyzed by phospholipase A1, which transfers an additional acyl group (often saturated) from an acyl-CoA to form 1-Acyl-sn-glycero-3-phosphoethanolamine (N-acyl-PE). At this point, the N-acyl-PE molecule may function as a membrane-associated signaling or structural lipid. However, it can also be routed back into central metabolism. Glycerophosphoryl diester phosphodiesterase hydrolyzes the compound to yield 1-acyl-sn-glycerol 3-phosphate, ethanolamine, and a proton. The liberated ethanolamine is further catabolized by ethanolamine ammonia-lyase, which converts it into acetaldehyde and ammonia. Acetaldehyde is then oxidized by acetaldehyde dehydrogenase in the presence of NAD⁺ and Coenzyme A to form acetyl-CoA, a core metabolic intermediate that feeds directly into the TCA cycle or glycolysis via the acetyl-CoA.

Pathway: 1-Acyl-sn-glycero-3-phosphoglycerol (N-C16:0) metabolism (SMP0701135)